Path2Models BMID000000142630: Nitrotoluene degradation
Organism: Bacillus subtilis subsp. natto (strain BEST195)
1 reaction and 1 gene.
The model assigns no subsystems; reactions are grouped by the KEGG pathway of their KEGG reaction, so a group may be only a fragment of its pathway. Arrows are two-way because the pipeline did not curate directions.

1. R08034 (MNXR17778_i), EC 1.12.7.2, 1.12.99.6, 1.2.7.1, 1.2.7.4, 1.2.99.2, 2.1.1.245
   2,4-Diamino-6-nitrotoluene <=> 2,4-Diamino-6-hydroxylaminotoluene  (intracellular)
   Genes: BSNT_04808